AGORA 1.03 Staphylococcus sciuri subsp. sciuri Z8: Phenylalanine metabolism
Organism: Staphylococcus sciuri subsp. sciuri Z8
10 reactions and 10 genes.

reaction | equation | compartment | EC | gene rule | PMID
DDPA: 3-deoxy-D-arabino-heptulosonate 7-phosphate synthetase | D-Erythrose 4-phosphate + H2O + Phosphoenolpyruvate → 2-Dehydro-3-deoxy-D-arabino-heptonate 7-phosphate + phosphate | cytosol | 2.5.1.54 | unknown gene and g.244081.CDS.1948 and unknown gene | -
DHQS: 3-dehydroquinate synthase | 2-Dehydro-3-deoxy-D-arabino-heptonate 7-phosphate → 3-Dehydroquinate + phosphate | cytosol | 4.2.3.4 | g.244081.CDS.1648 | -
DHQTi: 3-dehydroquinate dehydratase, irreversible | 3-Dehydroquinate → 3-Dehydroshikimate + H2O | cytosol | 4.2.1.10 | g.244081.CDS.233 | -
SHK3Dr: shikimate dehydrogenase | 3-Dehydroshikimate + H+ + NADPH ⇌ NADP+ + Shikimate | cytosol | 1.1.1.25, 1.1.1.282 | g.244081.CDS.934 | -
SHKK: shikimate kinase | ATP + Shikimate → ADP + H+ + Shikimate 5-phosphate | cytosol | 2.7.1.71 | g.244081.CDS.321 | -
PSCVT: 3-phosphoshikimate 1-carboxyvinyltransferase | Phosphoenolpyruvate + Shikimate 5-phosphate ⇌ 5-O-(1-Carboxyvinyl)-3-phosphoshikimate + phosphate | cytosol | 2.5.1.19 | g.244081.CDS.2457 | -
CHORS: chorismate synthase | 5-O-(1-Carboxyvinyl)-3-phosphoshikimate → chorismate + phosphate | cytosol | 4.2.3.5 | g.244081.CDS.1719 | -
LARGNAT: L-arogenate:2-oxoglutarate aminotransferase | L-Arogenate + Oxaloacetate ⇌ L-aspartate(1-) + Prephenate | cytosol | - | g.244081.CDS.1868 | -
PPNDH: prephenate dehydratase | H+ + Prephenate → CO2 + H2O + keto-phenylpyruvate | cytosol | 4.2.1.51, 4.2.1.91 | g.244081.CDS.1423 | -
PHETA1: Phenylalanine Transaminase | 2-Oxoglutarate + L-phenylalanine ⇌ L-glutamate(1-) + keto-phenylpyruvate | cytosol | 2.6.1.1, 2.6.1.5, 2.6.1.57 | g.244081.CDS.1868 and (g.244081.CDS.1897 or g.244081.CDS.1868) | -

Genes: g.244081.CDS.1719, g.244081.CDS.1948, g.244081.CDS.1648, g.244081.CDS.233, g.244081.CDS.1868, g.244081.CDS.1897, g.244081.CDS.1423, g.244081.CDS.2457, g.244081.CDS.934, g.244081.CDS.321